One subsystem of blankName (saracardoso/Metabolic_Models), a genome-scale metabolic model of Homo sapiens: 21 reactions and 474 genes.

reaction | equation | compartment | EC | gene rule | PMID
MAR08643 | cocaine + H2O => benzoate + ecgonine-methyl ester + H+ | cytosol | 3.1.1.1, 3.1.1.84, 3.1.1.56 | CES5A or CES3 or CES2 or CES1 | -
MAR08645 | cocaine + H2O => benzoate + ecgonine-methyl ester + H+ | endoplasmic reticulum | 3.1.1.84 | CES2 | - Closed in the default model.
MAR09465 | H2O + isomaltose => 2 glucose | extracellular | 3.2.1.10 | SI | 17194452 Closed in the default model.
MAR09474 | hippurate + SAM => H+ + O-methylhippurate + SAH | cytosol | 2.1.1.6 | COMT or LRRC51 or TOMT | 4436409 Closed in the default model.
MAR09483 | 2 H2O + kinetensin => kinetensin 1-3 + kinetensin 4-8 + leucine | extracellular | 3.4.21.59 | TPSD1 or TPSAB1 or TPSB2 | 1800960 Closed in the default model.
MAR09801 | GTP + L-hydroxylysine <=> GDP + 5-Phosphonooxy-L-lysine | cytosol | 2.7.1.81 | HYKK | -
MAR09807 | H2O + 5-Phosphonooxy-L-lysine => 2-aminoadipate 6-semialdehyde + H+ + NH3 + Pi | cytosol | 4.2.3.134 | PHYKPL | -
MAR09556 | H2O + lactose-6-phosphate => lactose + Pi | extracellular | 3.2.1.23 | LCT and GLB1L and GLB1 and TMPPE | 3109378 Closed in the default model.
MAR09561 | H2O + retinyl palmitate => H+ + palmitate + retinol | extracellular | - | CLPS | 10769148, 8017323
MAR09571 | gamma-glutamyl-beta-cyanoalanine + H2O => glutamate + H+ + L-3-cyanoalanine | extracellular | 2.3.2.2 | GGT5 or GGT1 or GGTLC2 or GGT7 or GGT2P or GGT6 or GGTLC3 | 1968061 Closed in the default model.
MAR09572 | glutamate + 2 H+ + L-3-cyanoalanine => CO2 + gamma-glutamyl-3-aminopropiononitrile + H2O | extracellular | 2.3.2.2 | GGT5 or GGT1 or GGTLC2 or GGT7 or GGT2P or GGT6 or GGTLC3 | 1968061 Closed in the default model.
Formation of Alanylalanine | ATP + 2 D-alanine => ADP + H+ + Pi + D-alanyl-D-alanine | cytosol | 6.3.2.4 | - | - Closed in the default model.
Hydrolysis of Alanylalanine | H2O + D-alanyl-D-alanine => 2 alanine | cytosol | - | CNDP2 or CNDP1 | 6993048, 4652039, 4919261, 20178671, 12473676 Closed in the default model.
MAR09488 | 2 [phosphorylase B] + 4 ATP => [phosphorylase A] + 4 ADP | cytosol | 2.7.11.19 | (PHKA1 and PHKB and PHKG1) or PHKA2 or CALM2 or PHKG2 or CALM3 or CALM1 | - Closed in the default model.
MAR09489 | [phosphorylase A] + 4 H2O => 2 [phosphorylase B] + 4 H+ + 4 Pi | cytosol | 3.1.3.17 | - | - Closed in the default model.
MAR09493 | MAM00190c + ATP => [myosin light chain]-phosphate + ADP | cytosol | 2.7.11.18 | MYLK or MYLK2 or OBSL1 or MYLK3 or MYLK4 | - Closed in the default model.
MAR09494 | [myosin light chain]-phosphate + H2O => MAM00190c + H+ + Pi | cytosol | 3.1.3.53 | - | - Closed in the default model.
MAR09516 | [pyruvate dehydrogenase (acetyl transferring)]-phosphate + H2O => [pyruvate dehydrogenase (acetyl transferring)] + Pi | cytosol | 3.1.3.43 | PDP1 or PDP2 | - Closed in the default model.
MAR09517 | [pyruvate dehydrogenase (acetyl transferring)] + ATP => [pyruvate dehydrogenase (acetyl transferring)]-phosphate + ADP + H+ | cytosol | 2.7.11.2 | PDK4 or PDK2 or PDK3 or PDK1 | - Closed in the default model.
MAR09577 | [protein] + ATP => ADP + phosphoprotein | cytosol | 2.7.11.1, 2.7.11.8, 2.7.11.9, 2.7.11.10, 2.7.11.11, 2.7.11.12, 2.7.11.13, 2.7.11.17, 2.7.11.21, 2.7.11.22, 2.7.11.24, 2.7.11.25, 2.7.11.30, 2.7.12.1, 2.7.12.2 | (TGFBR1 and TGFBR2) or (IKBKB and CHUK) or (TRPM7 and TRPM6) or (CSNK2A2 and CSNK2A1) or (CDK8 and CDK19) or (RAF1 and BRAF) or CAMKK1 or PRKAR2B or MAP3K14 or MAP3K9 or CDKL3 or MARK4 or CDKL5 or CAMK1G or CDK11A or DYRK4 or MAP4K3 or MAP4K5 or CLK1 or PRKCH or VRK2 or MAP2K3 or DAPK2 or TRIO or MAPK9 or EIF2AK2 or CDK14 or CAMK2B or RIOK2 or CDK17 or WNK1 or HIPK2 or PKN2 or MAP2K4 or SLK or PRKCQ or CDK13 or PRKCZ or ROCK1 or MAST4 or MAPK6 or TESK2 or CSNK2A2 or CAMK2A or MAP4K4 or RPS6KA2 or MYO3B or PRKACA or RPS6KA6 or SPEG or MARK2 or STK10 or MAP3K13 or NUAK1 or MARK3 or MAP2K7 or PAK3 or ARAF or MKNK1 or MOK or STK17B or ULK2 or MAP3K4 or MAST2 or EIF2AK1 or NLK or AURKA or MAPKAPK5 or IRAK3 or MAP3K20 or MAP3K1 or MYO3A or SRPK1 or CDC7 or MAST3 or MKNK2 or MAPK1 or CDKL1 or VRK1 or RPS6KA5 or SGK2 or STK4 or CSNK2A1 or PAK5 or RIOK3 or PIM2 or CDK16 or STK24 or MAPK3 or SGK3 or RIPK2 or STK3 or MAP4K1 or DMPK or VRK3 or AURKC or DYRK1B or AKT2 or PRKD2 or MAST1 or CDK6 or PRKAG2 or LIMK1 or TESK1 or MAPK8 or BMPR1A or MAP3K8 or RPS6KB1 or PRKAR1A or MAP2K6 or MAPK10 or HIPK3 or CAMKK2 or MAK or MAPK14 or STK38 or CILK1 or PRP4K or TTK or CERT1 or CLK4 or CSNK1A1 or PRKAR2A or NEK11 or MAPKAPK3 or ACVR2B or NEK4 or ACVR1 or STK16 or PASK or STK25 or PRKD3 or AAK1 or MARK1 or AKT3 or CDK18 or NEK2 or RPS6KA1 or STK11 or SGK1 or NEK6 or NEK9 or MASTL or ACVR2A or CIT or PKN1 or CDK2 or ACVR1C or RIOK1 or GTF2F1 or STK35 or WNK4 or PRKCG or MAP2K2 or DYRK2 or PKMYT1 or EIF2AK4 or RIPK3 or PRKCSH or STK33 or PAK4 or MAP3K10 or PNCK or LATS1 or PRKAB2 or PRKAA1 or DSTYK or DCLK1 or CSNK1G2 or CDK7 or IRAK2 or CAMK1 or ROCK2 or ERN2 or STK26 or TAOK3 or SRPK2 or MAP3K7 or AMHR2 or CDK4 or ACVR1B or NEK3 or RPS6KC1 or CDK9 or PIM1 or RIPK1 or NEK1 or MAP2K5 or PAK6 or CDK15 or PRKG2 or BMPR1B or BMP2K or CDKL2 or ACVRL1 or MAP3K12 or TSSK4 or ULK3 or PDPK1 or MINK1 or CSNK1D or MAPK4 or HUNK or AKT1 or PLK4 or MAP3K6 or PRKACB or DYRK3 or MAP3K21 or CDC42BPA or CAMK2D or PLK2 or MYLK4 or TLK2 or CASK or TAF1 or PSKH2 or CAMK2G or PAK1 or ATM or CHEK1 or TAOK2 or LATS2 or CSNK1G3 or NEK7 or UHMK1 or CAMK4 or STK32B or PRKCA or LRRK1 or TNIK or TTN or CDK20 or MAPK13 or BUB1B or SMG1 or DYRK1A or PINK1 or PSKH1 or KALRN or PKN3 or BRSK1 or TAOK1 or SIK3 or NEK8 or RPS6KA4 or PRKAA2 or TSSK3 or MAPKAPK2 or HIPK1 or STK36 or NUAK2 or PRKCI or SNRK or PRKCD or STK17A or CDK5 or FASTK or PRKACG or WNK2 or MELK or STK32C or ILK or WEE1 or MAPK7 or PRKCB or PLK1 or CDK12 or DAPK3 or ULK4 or MAP4K2 or PBK or MLKL or MAP2K1 or CSNK1G1 or STK32A or BUB1 or MAP3K2 or SIK2 or CDK1 or DCLK2 or PRKCE or CDC42BPG or EIF2AK3 or TP53RK or MOS or OXSR1 or MAP3K11 or PLK3 or BRSK2 or ATR or RPS6KB2 or CLK2 or ULK1 or RPS6KA3 or TSSK6 or ERN1 or GAK or AURKB or CLK3 or CSNK1A1L or PAK2 or MAP3K15 or MAPK15 or LMTK1 or LIMK2 or CAMK1D or RIPK4 or TBK1 or CHEK2 or PRKX or IRAK1 or PRKD1 or SRPK3 or CDK10 or MAPK11 or PRKG1 or BCR or MAPK12 or PRKAR1B or SBK1 or LRRK2 or STK31 or PIK3R4 or WNK3 or DAPK1 or NEK5 or MAP3K5 or IRAK4 or PIM3 or TLK1 or STK39 or CDC42BPB or MAP3K3 or BMPR2 or WHR1 or CSNK2B or CDKL4 or TSSK2 or STK38L or TSSK1B or CSNK1E or WEE2 or CDK11B or CDK3 or PRKDC or IKBKE | - Closed in the default model.
MAR09578 | H2O + phosphoprotein => [protein] + H+ + Pi | cytosol | 3.1.3.16 | (PPP3CA and PPP3R1) or (PPP2R1A and PPP2CA) or (PPP2CB and PPP2R1A and PPP2R2A) or PPP5C or PHLPP2 or CTDP1 or PPP2R3A or PPP2R2C or DUSP13B or DUSP12 or PHLPP1 or SSH1 or PPEF1 or PPM1F or CDKN3 or PPM1A or PPP3CB or DUSP3 or PTPMT1 or DUSP16 or EPM2A or DUSP22 or PPM1G or PPP6C or PPP1R3C or DUSP1 or DUSP4 or PPP3CC or RPAP2 or STYXL1 or DUSP9 or PPP1R1B or ILKAP or DUSP26 or PPP1R1A or PPP2R1B or PPM1B or DUSP5 or DUSP6 or SSH2 or DUSP10 or DUSP11 or CTDSP1 or CTDSPL or DUSP15 or PPP4C or PPP1R3A or PPEF2 or PPP2R2B or DUSP2 or DUSP23 or SSU72 or DUSP19 or PPM1K or DUSP7 or PPM1M or UBLCP1 or DUSP18 or PPP2R3B or PPM1D or PPP1CA or SSH3 or PPM1E or CTDSP2 or PPP1R2 or DUSP8 or PPP1CC or PPP3R2 or DUSP28 or DUSP29 or DUSP21 or STYXL2 or PPP1CB or PGAM5 or DUSP14 | - Closed in the default model.

Subsystem: Isolated